EMBL GEMs Methylobacterium radiotolerans JCM 2831: Mannan Metabolism
Organism: Methylobacterium radiotolerans JCM 2831
3 reactions and 1 gene.
The model file names no subsystems; reactions are grouped by the subsystem or pathway that their identifiers have in BiGG, VMH, KEGG or MetaCyc, so a group may be only a fragment of its pathway.

1. Mannase (MANA3)
   H2O + Mannotetraose -> D-Mannose + Mannotriose (beta-1,4)  (cytosol)
   Genes: MRAD2831_RS32950

2. Mannase (MANA2)
   H2O + Mannotriose (beta-1,4) -> D-Mannose + Mannobiose (beta-1,4)  (cytosol)
   Genes: MRAD2831_RS32950

3. Mannase (MANA1)
   H2O + Mannobiose (beta-1,4) -> 2 D-Mannose  (cytosol)
   Genes: MRAD2831_RS32950